# Metabolic pathways - Streptococcus agalactiae SA20 (part 4 of 4)
KEGG pathway sags01100
Organism: Streptococcus agalactiae SA20 (Prokaryotes > Bacteria > Bacilli > Streptococcus)
Derived from the reference map by orthology, which does not show that the pathway is active here.

## Further reactions
  4-Amino-5-aminomethyl-2-methylpyrimidine <=> 4-Amino-5-hydroxymethyl-2-methylpyrimidine. 4-Amino-5-aminomethyl-2-methylpyrimidine + H2O <=> 4-Amino-5-hydroxymethyl-2-methylpyrimidine + Ammonia (R09993, EC 3.5.99.2). Catalysed by thiaminase (transcriptional activator TenA): SaSA20_0714.
  Thymidine <=> dTMP. ATP + Thymidine <=> ADP + dTMP (R01567, EC 2.7.1.21). Catalysed by thymidine kinase: tdk (SaSA20_0899).
  Biotin <=> Biotinyl-5'-AMP. ATP + Biotin <=> Diphosphate + Biotinyl-5'-AMP (R01074, EC 6.3.4.15). Catalysed by BirA family transcriptional regulator, biotin operon repressor / biotin---[acetyl-CoA-carboxylase] ligase: SaSA20_0704.
  Biotinyl-5'-AMP <=> Holo-[carboxylase]. Biotinyl-5'-AMP + Apo-[carboxylase] <=> AMP + Holo-[carboxylase] (R05145, EC 6.3.4.15). Catalysed by BirA family transcriptional regulator, biotin operon repressor / biotin---[acetyl-CoA-carboxylase] ligase: SaSA20_0704.
  HCO3- <=> CO2. HCO3- + H+ <=> CO2 + H2O (R10092, EC 4.2.1.1). Catalysed by carbonic anhydrase: SaSA20_0109.
  Maltose <=> D-Glucose. Amylose + n D-Glucose <=> n Maltose (R05196, EC 2.4.1.25). Catalysed by 4-alpha-glucanotransferase: SaSA20_1180.
  Tetrahydrobiopterin <=> 7,8-Dihydrobiopterin. Tetrahydrobiopterin + NADP+ <=> 7,8-Dihydrobiopterin + NADPH + H+ (R11765, EC 1.5.1.3). Catalysed by dihydrofolate reductase: SaSA20_1059.
  N-Acetylneuraminate <=> N-Acetyl-D-mannosamine. N-Acetylneuraminate <=> N-Acetyl-D-mannosamine + Pyruvate (R01811, EC 4.1.3.3). Catalysed by N-acetylneuraminate lyase: SaSA20_0038.
  Propanoate <=> Propanoyl phosphate. ATP + Propanoate <=> ADP + Propanoyl phosphate (R01353, EC 2.7.2.1). Catalysed by acetate kinase: ackA.
  D-Tagatose 6-phosphate <=> D-Tagatose 1,6-bisphosphate. D-Tagatose 6-phosphate + ATP <=> D-Tagatose 1,6-bisphosphate + ADP (R03236, EC 2.7.1.11, 2.7.1.144). Catalysed by 6-phosphofructokinase 1: pfkA; tagatose 6-phosphate kinase: lacC (SaSA20_1585).
  D-Tagatose 1,6-bisphosphate <=> D-Glyceraldehyde 3-phosphate. D-Tagatose 1,6-bisphosphate <=> Glycerone phosphate + D-Glyceraldehyde 3-phosphate (R01069, EC 4.1.2.40). Catalysed by tagatose 1,6-diphosphate aldolase: lacD (SaSA20_1584).
  D-Tagatose 6-phosphate <=> D-Tagatose 1,6-bisphosphate. CTP + D-Tagatose 6-phosphate <=> CDP + D-Tagatose 1,6-bisphosphate (R03237, EC 2.7.1.11). Catalysed by 6-phosphofructokinase 1: pfkA.
  D-Tagatose 6-phosphate <=> D-Tagatose 1,6-bisphosphate. UTP + D-Tagatose 6-phosphate <=> UDP + D-Tagatose 1,6-bisphosphate (R03238, EC 2.7.1.11). Catalysed by 6-phosphofructokinase 1: pfkA.
  D-Tagatose 6-phosphate <=> D-Tagatose 1,6-bisphosphate. ITP + D-Tagatose 6-phosphate <=> IDP + D-Tagatose 1,6-bisphosphate (R03239, EC 2.7.1.11). Catalysed by 6-phosphofructokinase 1: pfkA.
  myo-Inositol 4-phosphate <=> myo-Inositol. myo-Inositol 4-phosphate + H2O <=> myo-Inositol + Orthophosphate (R01186, EC 3.1.3.25). Catalysed by myo-inositol-1(or 4)-monophosphatase: SaSA20_0839.
  Glycerone <=> Glycerone phosphate. Phosphoenolpyruvate + Glycerone <=> Pyruvate + Glycerone phosphate (R01012, EC 2.7.1.121). Catalysed by phosphoenolpyruvate---glycerone phosphotransferase subunit DhaK: SaSA20_1363; phosphoenolpyruvate---glycerone phosphotransferase subunit DhaL: SaSA20_1364; phosphoenolpyruvate---glycerone phosphotransferase subunit DhaM: SaSA20_1365.
  3,4-Dihydroxymandelaldehyde <=> 3,4-Dihydroxyphenylethyleneglycol. 3,4-Dihydroxyphenylethyleneglycol + NAD+ <=> 3,4-Dihydroxymandelaldehyde + NADH + H+ (R04880, EC 1.1.1.1). Catalysed by acetaldehyde dehydrogenase / alcohol dehydrogenase: SaSA20_0053; alcohol dehydrogenase, propanol-preferring: adhP.
  3'-Phosphoadenylyl sulfate <=> Adenylyl sulfate. 3'-Phosphoadenylyl sulfate + H2O <=> Adenylyl sulfate + Orthophosphate (R00508, EC 3.1.3.7). Catalysed by bifunctional oligoribonuclease and PAP phosphatase NrnA: SaSA20_0521.
  Galactitol <=> Galactitol 1-phosphate. Galactitol + Protein N(pi)-phospho-L-histidine <=> Galactitol 1-phosphate + Protein histidine (R05570, EC 2.7.1.200). Catalysed by galactitol PTS system EIIA component: SaSA20_0404, SaSA20_0408; galactitol PTS system EIIB component: SaSA20_0405, SaSA20_0410; galactitol PTS system EIIC component: SaSA20_0406, SaSA20_0409, SaSA20_1513.
  D-Galactose 6-phosphate <=> D-Tagatose 6-phosphate (R03240, EC 5.3.1.26). Catalysed by galactose-6-phosphate isomerase: lacB (SaSA20_1586), lacA (SaSA20_1587).
  Raffinose <=> Sucrose. Raffinose + H2O <=> D-Galactose + Sucrose (R01103, EC 3.2.1.22). Catalysed by alpha-galactosidase: SaSA20_0415.
  Raffinose <=> Melibiose. Raffinose + H2O <=> Melibiose + D-Fructose (R02410, EC 3.2.1.26). Catalysed by beta-fructofuranosidase: scrB.
  Melibiose <=> D-Glucose. Melibiose + H2O <=> D-Galactose + D-Glucose (R01101, EC 3.2.1.22). Catalysed by alpha-galactosidase: SaSA20_0415.
  Stachyose <=> D-Gal alpha 1->6D-Gal alpha 1->6D-Glucose. Stachyose + H2O <=> D-Gal alpha 1->6D-Gal alpha 1->6D-Glucose + D-Fructose (R03635, EC 3.2.1.26). Catalysed by beta-fructofuranosidase: scrB.
  D-Gal alpha 1->6D-Gal alpha 1->6D-Glucose <=> D-Galactose. D-Gal alpha 1->6D-Gal alpha 1->6D-Glucose + H2O <=> D-Galactose + Melibiose (R05549, EC 3.2.1.22). Catalysed by alpha-galactosidase: SaSA20_0415.
  Raffinose <=> Stachyose. Stachyose + H2O <=> Raffinose + D-Galactose (R03634, EC 3.2.1.22). Catalysed by alpha-galactosidase: SaSA20_0415.
  sn-Glycerol 3-phosphate <=> Glycerone phosphate. sn-Glycerol 3-phosphate + NAD+ <=> Glycerone phosphate + NADH + H+ (R00842, EC 1.1.1.94). Catalysed by glycerol-3-phosphate dehydrogenase (NAD(P)+): gpsA (SaSA20_0373).
  sn-Glycerol 3-phosphate <=> Glycerone phosphate. sn-Glycerol 3-phosphate + NADP+ <=> Glycerone phosphate + NADPH + H+ (R00844, EC 1.1.1.94). Catalysed by glycerol-3-phosphate dehydrogenase (NAD(P)+): gpsA.
  sn-Glycerol 3-phosphate <=> Glycerone phosphate. sn-Glycerol 3-phosphate + Oxygen <=> Glycerone phosphate + Hydrogen peroxide (R00846, EC 1.1.3.21). Catalysed by alpha-glycerophosphate oxidase: glpD (SaSA20_0245).
  sn-Glycerol 3-phosphate <=> 1-Acyl-sn-glycerol 3-phosphate. Acyl phosphate + sn-Glycerol 3-phosphate <=> 1-Acyl-sn-glycerol 3-phosphate + Orthophosphate (R12241, EC 2.3.1.275). Catalysed by acyl phosphate:glycerol-3-phosphate acyltransferase: plsY (SaSA20_0977).
  1,2-Diacyl-sn-glycerol <=> Phosphatidate. ATP + 1,2-Diacyl-sn-glycerol <=> ADP + Phosphatidate (R02240, EC 2.7.1.107). Catalysed by diacylglycerol kinase (ATP): SaSA20_0726.
  Diglucosyldiacylglycerol <=> Glycerophosphoglycoglycerolipid. Phosphatidylglycerol + Diglucosyldiacylglycerol <=> 1,2-Diacyl-sn-glycerol + Glycerophosphoglycoglycerolipid (R05081, EC 2.7.8.20). Catalysed by lipoteichoic acid synthase: SaSA20_1121.
  1,2-Diacyl-sn-glycerol <=> 1,2-Diacyl-3-alpha-D-glucosyl-sn-glycerol. UDP-glucose + 1,2-Diacyl-sn-glycerol <=> UDP + 1,2-Diacyl-3-alpha-D-glucosyl-sn-glycerol (R10850, EC 2.4.1.337). Catalysed by 1,2-diacylglycerol 3-alpha-glucosyltransferase: SaSA20_0587.
  1,2-Diacyl-3-alpha-D-glucosyl-sn-glycerol <=> alpha-Kojibiosyldiacylglycerol. UDP-glucose + 1,2-Diacyl-3-alpha-D-glucosyl-sn-glycerol <=> UDP + alpha-Kojibiosyldiacylglycerol (R05164, EC 2.4.1.208). Catalysed by 1,2-diacylglycerol-3-alpha-glucose alpha-1,2-glucosyltransferase: SaSA20_0586.
  alpha-Kojibiosyldiacylglycerol <=> Glycerophosphoglycoglycerolipid. Phosphatidylglycerol + alpha-Kojibiosyldiacylglycerol <=> 1,2-Diacyl-sn-glycerol + Glycerophosphoglycoglycerolipid (R10849, EC 2.7.8.20). Catalysed by lipoteichoic acid synthase: SaSA20_1121.
  N-Acetyl-D-glucosamine 6-phosphate <=> D-Glucosamine 6-phosphate. N-Acetyl-D-glucosamine 6-phosphate + H2O <=> D-Glucosamine 6-phosphate + Acetate (R02059, EC 3.5.1.25). Catalysed by N-acetylglucosamine-6-phosphate deacetylase: nagA (SaSA20_0238).
  N-Acetyl-D-glucosamine 6-phosphate <=> N-Acetyl-D-mannosamine 6-phosphate (R02087, EC 5.1.3.9). Catalysed by N-acylglucosamine-6-phosphate 2-epimerase: SaSA20_0032.
  Lactosylceramide <=> Globotriaosylceramide. H2O + Globotriaosylceramide <=> D-Galactose + Lactosylceramide (R05961, EC 3.2.1.22). Catalysed by alpha-galactosidase: SaSA20_0415.
  CDP-diacylglycerol <=> Phosphatidylglycerophosphate. CDP-diacylglycerol + sn-Glycerol 3-phosphate <=> CMP + Phosphatidylglycerophosphate (R01801, EC 2.7.8.5). Catalysed by CDP-diacylglycerol---glycerol-3-phosphate 3-phosphatidyltransferase: pgsA (SaSA20_1749).
  Phosphatidylglycerophosphate <=> Phosphatidylglycerol. Phosphatidylglycerophosphate + H2O <=> Phosphatidylglycerol + Orthophosphate (R02029, EC 3.1.3.27). Catalysed by phosphatidylglycerophosphatase B: SaSA20_1426.
  Cardiolipin <=> Phosphatidylglycerol. 2 Phosphatidylglycerol <=> Cardiolipin + Glycerol (R07390, EC 2.7.8.-). Catalysed by cardiolipin synthase A/B: SaSA20_0878.
  D-Glucose 6-phosphate <=> D-Fructose 6-phosphate (R00771, EC 5.3.1.9). Catalysed by glucose-6-phosphate isomerase: pga.
  Cys-Gly <=> Glycine + L-Cysteine. Cys-Gly + H2O <=> L-Cysteine + Glycine (R00899, EC 3.4.11.2). Catalysed by aminopeptidase N: pepN (SaSA20_0831).
  R-S-Cysteinylglycine <=> S-Substituted L-cysteine. R-S-Cysteinylglycine + H2O <=> S-Substituted L-cysteine + Glycine (R04951, EC 3.4.11.2). Catalysed by aminopeptidase N: pepN.
  Glutathione disulfide <=> Glutathione. 2 Glutathione + NADP+ <=> Glutathione disulfide + NADPH + H+ (R00115, EC 1.8.1.7). Catalysed by glutathione reductase (NADPH): SaSA20_1115.
  4-Hydroxy-2-oxoglutarate <=> Glyoxylate. 4-Hydroxy-2-oxoglutarate <=> Pyruvate + Glyoxylate (R00470, EC 4.1.3.42). Catalysed by 2-dehydro-3-deoxyphosphogluconate aldolase / (4S)-4-hydroxy-2-oxoglutarate aldolase: SaSA20_1561.
  L-Asparagine <=> L-Aspartate. ATP + L-Aspartate + Ammonia <=> AMP + Diphosphate + L-Asparagine (R00483, EC 6.3.1.1). Catalysed by aspartate--ammonia ligase: asnA (SaSA20_0437).
  L-Asparagine <=> L-Aspartate. L-Asparagine + H2O <=> L-Aspartate + Ammonia (R00485, EC 3.5.1.1). Catalysed by L-asparaginase: SaSA20_1392.
  ITP <=> IMP. ITP + H2O <=> IMP + Diphosphate (R00720, EC 3.6.1.66). Catalysed by XTP/dITP diphosphohydrolase: SaSA20_1317.
  ITP <=> IDP. ATP + IDP <=> ADP + ITP (R00722, EC 2.7.4.6). Catalysed by nucleoside-diphosphate kinase: ndk.
  Ethanol <=> Acetaldehyde. Ethanol + NAD+ <=> Acetaldehyde + NADH + H+ (R00754, EC 1.1.1.1). Catalysed by acetaldehyde dehydrogenase / alcohol dehydrogenase: SaSA20_0053; alcohol dehydrogenase, propanol-preferring: adhP.
  D-Ribose <=> D-Ribose 5-phosphate. ATP + D-Ribose <=> ADP + D-Ribose 5-phosphate (R01051, EC 2.7.1.15). Catalysed by ribokinase: rbsK (SaSA20_0116).
  ADP-ribose <=> D-Ribose 5-phosphate. ADP-ribose + H2O <=> AMP + D-Ribose 5-phosphate (R01054, EC 3.6.1.13, 3.6.1.-). Catalysed by ADP-ribose diphosphatase: SaSA20_1263.
  Butanal <=> Butanoyl-CoA. Butanal + CoA + NAD+ <=> Butanoyl-CoA + NADH + H+ (R01172, EC 1.2.1.10). Catalysed by acetaldehyde dehydrogenase / alcohol dehydrogenase: SaSA20_0053.
  L-Asparagine <=> 2-Oxosuccinamate. L-Asparagine + 2-Oxo acid <=> 2-Oxosuccinamate + L-Amino acid (R01346, EC 2.6.1.14). Catalysed by asparagine---oxo-acid transaminase: SaSA20_0510.
  (R)-S-Lactoylglutathione <=> (R)-Lactate. (R)-S-Lactoylglutathione + H2O <=> Glutathione + (R)-Lactate (R01736, EC 3.1.2.6). Catalysed by hydroxyacylglutathione hydrolase: SaSA20_0507.
  Nicotinamide D-ribonucleotide <=> NAD+. ATP + Nicotinamide D-ribonucleotide <=> Diphosphate + NAD+ (R00137, EC 2.7.7.18). Catalysed by nicotinate-nucleotide adenylyltransferase: SaSA20_1375.
  L-Rhamnulose 1-phosphate <=> Glycerone phosphate. L-Rhamnulose 1-phosphate <=> Glycerone phosphate + (S)-Lactaldehyde (R02263, EC 4.1.2.19). Catalysed by rhamnulose-1-phosphate aldolase: rhaD.
  Deoxyuridine <=> dUMP. ATP + Deoxyuridine <=> ADP + dUMP (R02099, EC 2.7.1.21). Catalysed by thymidine kinase: tdk.
  Deoxyuridine <=> Uracil. Deoxyuridine + Orthophosphate <=> Uracil + 2-Deoxy-D-ribose 1-phosphate (R02484, EC 2.4.2.3). Catalysed by uridine phosphorylase: udp.
  (R)-S-Lactoylglutathione <=> Methylglyoxal. (R)-S-Lactoylglutathione <=> Glutathione + Methylglyoxal (R02530, EC 4.4.1.5). Catalysed by lactoylglutathione lyase: SaSA20_1213, SaSA20_1266.
  beta-D-Fructose 6-phosphate <=> alpha-D-Glucose 6-phosphate. alpha-D-Glucose 6-phosphate <=> beta-D-Fructose 6-phosphate (R02740, EC 5.3.1.9). Catalysed by glucose-6-phosphate isomerase: pga.
  2-Deoxy-D-ribose 1-phosphate <=> 2-Deoxy-D-ribose 5-phosphate (R02749, EC 5.4.2.7). Catalysed by phosphopentomutase: deoB1, deoB.
  2-Deoxy-D-ribose 5-phosphate <=> D-Glyceraldehyde 3-phosphate. 2-Deoxy-D-ribose 5-phosphate <=> D-Glyceraldehyde 3-phosphate + Acetaldehyde (R01066, EC 4.1.2.4). Catalysed by deoxyribose-phosphate aldolase: deoC (SaSA20_1681).
  2-Deoxy-D-ribose 5-phosphate <=> Deoxyribose. 2-Deoxy-D-ribose 5-phosphate + ADP <=> Deoxyribose + ATP (R02750, EC 2.7.1.15). Catalysed by ribokinase: rbsK.
  3-Oxoacyl-[acyl-carrier protein] <=> (3R)-3-Hydroxyacyl-[acyl-carrier protein]. (3R)-3-Hydroxyacyl-[acyl-carrier protein] + NADP+ <=> 3-Oxoacyl-[acyl-carrier protein] + NADPH + H+ (R02767, EC 1.1.1.100). Catalysed by 3-oxoacyl-[acyl-carrier protein] reductase: fabG_1, fabG_2.
  (3R)-3-Hydroxyacyl-[acyl-carrier protein] <=> trans-2,3-Dehydroacyl-[acyl-carrier protein]. (3R)-3-Hydroxyacyl-[acyl-carrier protein] <=> trans-2,3-Dehydroacyl-[acyl-carrier protein] + H2O (R10208, EC 4.2.1.59). Catalysed by 3-hydroxyacyl-[acyl-carrier-protein] dehydratase: fabZ, SaSA20_0923a.
  UDP-N-acetylmuramoyl-L-alanine <=> UDP-N-acetylmuramoyl-L-alanyl-D-glutamate. ATP + UDP-N-acetylmuramoyl-L-alanine + D-Glutamate <=> ADP + Orthophosphate + UDP-N-acetylmuramoyl-L-alanyl-D-glutamate (R02783, EC 6.3.2.9). Catalysed by UDP-N-acetylmuramoylalanine--D-glutamate ligase: murD (SaSA20_0462).
  UDP-N-acetylmuramoyl-L-alanyl-D-glutamate <=> UDP-N-acetylmuramoyl-L-alanyl-gamma-D-glutamyl-L-lysine. ATP + UDP-N-acetylmuramoyl-L-alanyl-D-glutamate + L-Lysine <=> ADP + Orthophosphate + UDP-N-acetylmuramoyl-L-alanyl-gamma-D-glutamyl-L-lysine (R02786, EC 6.3.2.7). Catalysed by UDP-N-acetylmuramoyl-L-alanyl-D-glutamate-L-lysine ligase: murE (SaSA20_1131).
  UDP-N-acetylmuramoyl-L-alanyl-gamma-D-glutamyl-L-lysine <=> UDPMurNAc(oyl-L-Ala-D-gamma-Glu-L-Lys-D-Ala-D-Ala). ATP + UDP-N-acetylmuramoyl-L-alanyl-gamma-D-glutamyl-L-lysine + D-Alanyl-D-alanine <=> ADP + Orthophosphate + UDPMurNAc(oyl-L-Ala-D-gamma-Glu-L-Lys-D-Ala-D-Ala) (R04573, EC 6.3.2.10). Catalysed by UDP-N-acetylmuramoyl-tripeptide--D-alanyl-D-alanine ligase: murF.
  UDPMurNAc(oyl-L-Ala-D-gamma-Glu-L-Lys-D-Ala-D-Ala) <=> MurAc(oyl-L-Ala-D-gamma-Glu-L-Lys-D-Ala-D-Ala)-diphospho-undecaprenol. UDPMurNAc(oyl-L-Ala-D-gamma-Glu-L-Lys-D-Ala-D-Ala) + di-trans,poly-cis-Undecaprenyl phosphate <=> UMP + MurAc(oyl-L-Ala-D-gamma-Glu-L-Lys-D-Ala-D-Ala)-diphospho-undecaprenol (R05629, EC 2.7.8.13). Catalysed by phospho-N-acetylmuramoyl-pentapeptide-transferase: mraY.
  MurAc(oyl-L-Ala-D-gamma-Glu-L-Lys-D-Ala-D-Ala)-diphospho-undecaprenol <=> Undecaprenyl-diphospho-N-acetylmuramoyl-(N-acetylglucosamine)-L-alanyl-gamma-D-glutamyl-L-lysyl-D-alanyl-D-alanine. MurAc(oyl-L-Ala-D-gamma-Glu-L-Lys-D-Ala-D-Ala)-diphospho-undecaprenol + UDP-N-acetyl-alpha-D-glucosamine <=> Undecaprenyl-diphospho-N-acetylmuramoyl-(N-acetylglucosamine)-L-alanyl-gamma-D-glutamyl-L-lysyl-D-alanyl-D-alanine + UDP (R05662, EC 2.4.1.227). Catalysed by UDP-N-acetylglucosamine--N-acetylmuramyl-(pentapeptide) pyrophosphoryl-undecaprenol N-acetylglucosamine transferase: murG.
  Undecaprenyl-diphospho-N-acetylmuramoyl-(N-acetylglucosamine)-L-alanyl-gamma-D-glutamyl-L-lysyl-D-alanyl-D-alanine <=> Undecaprenyl-diphospho-N-acetylmuramoyl-(N-acetylglucosamine)-L-alanyl-D-isoglutaminyl-L-lysyl-D-alanyl-D-alanine. ATP + Undecaprenyl-diphospho-N-acetylmuramoyl-(N-acetylglucosamine)-L-alanyl-gamma-D-glutamyl-L-lysyl-D-alanyl-D-alanine + Ammonia <=> ADP + Orthophosphate + Undecaprenyl-diphospho-N-acetylmuramoyl-(N-acetylglucosamine)-L-alanyl-D-isoglutaminyl-L-lysyl-D-alanyl-D-alanine (R05030, EC 6.3.5.13). Catalysed by lipid II isoglutaminyl synthase (glutamine-hydrolysing): SaSA20_0758; lipid II isoglutaminyl synthase (glutamine-hydrolysing): SaSA20_0759.
  Undecaprenyl-diphospho-N-acetylmuramoyl-(N-acetylglucosamine)-L-alanyl-gamma-D-glutamyl-L-lysyl-D-alanyl-D-alanine <=> Undecaprenyl-diphospho-N-acetylmuramoyl-(N-acetylglucosamine)-L-alanyl-gamma-D-glutamyl-L-lysyl-(L-alanyl)-D-alanyl-D-alanine. L-Alanyl-tRNA + Undecaprenyl-diphospho-N-acetylmuramoyl-(N-acetylglucosamine)-L-alanyl-gamma-D-glutamyl-L-lysyl-D-alanyl-D-alanine <=> tRNA(Ala) + Undecaprenyl-diphospho-N-acetylmuramoyl-(N-acetylglucosamine)-L-alanyl-gamma-D-glutamyl-L-lysyl-(L-alanyl)-D-alanyl-D-alanine (R08779, EC 2.3.2.10). Catalysed by serine/alanine adding enzyme: SaSA20_0494, SaSA20_0495.
  Undecaprenyl-diphospho-N-acetylmuramoyl-(N-acetylglucosamine)-L-alanyl-gamma-D-glutamyl-L-lysyl-(L-alanyl)-D-alanyl-D-alanine <=> Undecaprenyl-diphospho-N-acetylmuramoyl-(N-acetylglucosamine)-L-alanyl-gamma-D-glutamyl-L-lysyl-(L-alanyl-L-alanyl)-D-alanyl-D-alanine. L-Alanyl-tRNA + Undecaprenyl-diphospho-N-acetylmuramoyl-(N-acetylglucosamine)-L-alanyl-gamma-D-glutamyl-L-lysyl-(L-alanyl)-D-alanyl-D-alanine <=> tRNA(Ala) + Undecaprenyl-diphospho-N-acetylmuramoyl-(N-acetylglucosamine)-L-alanyl-gamma-D-glutamyl-L-lysyl-(L-alanyl-L-alanyl)-D-alanyl-D-alanine (R08780, EC 2.3.2.-). Catalysed by alanine adding enzyme: SaSA20_0493, SaSA20_1089.
  XTP <=> Xanthosine 5'-phosphate. XTP + H2O <=> Xanthosine 5'-phosphate + Diphosphate (R02720, EC 3.6.1.66). Catalysed by XTP/dITP diphosphohydrolase: SaSA20_1317.
  Pantetheine <=> Pantetheine 4'-phosphate. ATP + Pantetheine <=> ADP + Pantetheine 4'-phosphate (R02971, EC 2.7.1.33). Catalysed by type I pantothenate kinase: SaSA20_0799.
  3-Mercaptolactate <=> Mercaptopyruvate. 3-Mercaptolactate + NAD+ <=> Mercaptopyruvate + NADH + H+ (R03104, EC 1.1.1.27). Catalysed by L-lactate dehydrogenase: ldh_2.
  UDP-N-acetylmuramoyl-L-alanine <=> UDP-N-acetylmuramate. ATP + UDP-N-acetylmuramate + L-Alanine <=> ADP + Orthophosphate + UDP-N-acetylmuramoyl-L-alanine (R03193, EC 6.3.2.8). Catalysed by UDP-N-acetylmuramate--alanine ligase: murC (SaSA20_1333).
  2-Carboxy-2,5-dihydro-5-oxofuran-2-acetate <=> 2-Oxo-2,3-dihydrofuran-5-acetate. 2-Carboxy-2,5-dihydro-5-oxofuran-2-acetate <=> 2-Oxo-2,3-dihydrofuran-5-acetate + CO2 (R03470, EC 4.1.1.44). Catalysed by 4-carboxymuconolactone decarboxylase: SaSA20_0391.
  Carbamate <=> Carbamoyl phosphate. ATP + Carbamate <=> ADP + Carbamoyl phosphate (R01395, EC 2.7.2.2, 6.3.5.5). Catalysed by carbamate kinase: SaSA20_1722, arcC; carbamoyl-phosphate synthase large subunit: carB_1, carB_2; carbamoyl-phosphate synthase small subunit: carA_1, carA_2.
  L-Selenocysteine <=> L-Alanine + Hydrogen selenide. L-Selenocysteine + Reduced acceptor <=> Hydrogen selenide + L-Alanine + Acceptor (R03599, EC 4.4.1.16). Catalysed by cysteine desulfurase / selenocysteine lyase: sufS (SaSA20_0139).
  Glutaminyl-tRNA <=> L-Glutamyl-tRNA(Gln). Glutaminyl-tRNA + L-Glutamate + Orthophosphate + ADP <=> L-Glutamyl-tRNA(Gln) + L-Glutamine + ATP + H2O (R03905, EC 6.3.5.7). Catalysed by aspartyl-tRNA(Asn)/glutamyl-tRNA(Gln) amidotransferase subunit A: gatA (SaSA20_1381); aspartyl-tRNA(Asn)/glutamyl-tRNA(Gln) amidotransferase subunit B: gatB (SaSA20_1380); aspartyl-tRNA(Asn)/glutamyl-tRNA(Gln) amidotransferase subunit C: gatC (SaSA20_1382).
  L-Glutamyl-tRNA(Gln) <=> L-Glutamate. ATP + L-Glutamate + tRNA(Gln) <=> AMP + Diphosphate + L-Glutamyl-tRNA(Gln) (R03651, EC 6.1.1.24). Catalysed by nondiscriminating glutamyl-tRNA synthetase: gltX.
  alpha-D-Galactosyl-(1->4)-beta-D-galactosyl-(1->4)-beta-D-glucosyl-(1<->1)-ceramide <=> Lactosylceramide. alpha-D-Galactosyl-(1->4)-beta-D-galactosyl-(1->4)-beta-D-glucosyl-(1<->1)-ceramide + H2O <=> D-Galactose + Lactosylceramide (R03618, EC 3.2.1.22). Catalysed by alpha-galactosidase: SaSA20_0415.
  L-Selenocystathionine <=> Selenohomocysteine. L-Selenocystathionine + H2O <=> Selenohomocysteine + Ammonia + Pyruvate (R04941, EC 4.4.1.13). Catalysed by cysteine-S-conjugate beta-lyase: SaSA20_1305.
  Selenohomocysteine <=> L-Selenomethionine. Selenohomocysteine + 5-Methyltetrahydropteroyltri-L-glutamate <=> L-Selenomethionine + Tetrahydropteroyltri-L-glutamate (R09365, EC 2.1.1.13, 2.1.1.14). Catalysed by 5-methyltetrahydropteroyltriglutamate--homocysteine methyltransferase: metE; methionine synthase / methylenetetrahydrofolate reductase (NADH): SaSA20_1663.
  L-Selenomethionine <=> Selenomethionyl-tRNA(Met). ATP + L-Selenomethionine + tRNA(Met) <=> AMP + Diphosphate + Selenomethionyl-tRNA(Met) (R04773, EC 6.1.1.10). Catalysed by methionyl-tRNA synthetase: metG (SaSA20_1279).
  D-Urobilinogen <=> Bilirubin beta-diglucuronide. Bilirubin beta-diglucuronide + 2 H2O + 3 Reduced acceptor <=> D-Urobilinogen + 2 D-Glucuronate + 3 Acceptor (R04979, EC 3.2.1.31). Catalysed by beta-glucuronidase: SaSA20_0579.
  trans-3-Chloroallyl aldehyde <=> trans-3-Chloro-2-propene-1-ol. trans-3-Chloro-2-propene-1-ol + NAD+ <=> trans-3-Chloroallyl aldehyde + NADH + H+ (R05233, EC 1.1.1.1). Catalysed by acetaldehyde dehydrogenase / alcohol dehydrogenase: SaSA20_0053; alcohol dehydrogenase, propanol-preferring: adhP.
  cis-3-Chloroallyl aldehyde <=> cis-3-Chloro-2-propene-1-ol. cis-3-Chloro-2-propene-1-ol + NAD+ <=> cis-3-Chloroallyl aldehyde + NADH + H+ (R05234, EC 1.1.1.1). Catalysed by acetaldehyde dehydrogenase / alcohol dehydrogenase: SaSA20_0053; alcohol dehydrogenase, propanol-preferring: adhP.
  4-Chlorocatechol <=> 5-Chloro-2-hydroxymuconic semialdehyde. 4-Chlorocatechol + Oxygen <=> 5-Chloro-2-hydroxymuconic semialdehyde (R05406, EC 1.13.11.2). Catalysed by catechol 2,3-dioxygenase: SaSA20_1692.
  L-Allothreonine <=> Glycine. L-Allothreonine <=> Glycine + Acetaldehyde (R06171, EC 4.1.2.48). Catalysed by threonine aldolase: SaSA20_1463.
  (R)-Lipoate <=> Lipoyl-AMP. ATP + (R)-Lipoate <=> Diphosphate + Lipoyl-AMP (R07770, EC 6.3.1.20). Catalysed by lipoate---protein ligase: SaSA20_0757, lplA.
  N-Acetyl-D-galactosamine <=> N-Acetyl-D-galactosamine 6-phosphate. N-Acetyl-D-galactosamine + Protein N(pi)-phospho-L-histidine <=> N-Acetyl-D-galactosamine 6-phosphate + Protein histidine (R08366, EC 2.7.1.-). Catalysed by N-acetylgalactosamine PTS system EIIA component: SaSA20_1557; N-acetylgalactosamine PTS system EIIB component: SaSA20_1555; N-acetylgalactosamine PTS system EIIC component: SaSA20_1554; N-acetylgalactosamine PTS system EIID component: SaSA20_1553.
  D-Galactosamine <=> D-Galactosamine 6-phosphate. D-Galactosamine + Protein N(pi)-phospho-L-histidine <=> D-Galactosamine 6-phosphate + Protein histidine (R08367, EC 2.7.1.-). Catalysed by N-acetylgalactosamine PTS system EIIA component: SaSA20_1557.
  scyllo-Inositol <=> 2,4,6/3,5-Pentahydroxycyclohexanone. scyllo-Inositol + NADP+ <=> 2,4,6/3,5-Pentahydroxycyclohexanone + NADPH + H+ (R09954, EC 1.1.1.-). Catalysed by scyllo-inositol 2-dehydrogenase (NADP+): SaSA20_1267.
  Maltose 6'-phosphate <=> Maltose. Maltose 6'-phosphate + H2O <=> Maltose + Orthophosphate (R10486, EC 3.1.3.90). Catalysed by maltose 6'-phosphate phosphatase: SaSA20_1617.
  L-Allothreonine <=> L-2-Amino-3-oxobutanoic acid. L-Allothreonine + NADP+ <=> L-2-Amino-3-oxobutanoic acid + NADPH + H+ (R10851, EC 1.1.1.381). Catalysed by 3-hydroxy acid dehydrogenase / malonic semialdehyde reductase: SaSA20_0911.
  (S)-2-Aminobutanoate <=> 2-Oxobutanoate. (S)-2-Aminobutanoate + 2-Oxoglutarate <=> 2-Oxobutanoate + L-Glutamate (R10991, EC 2.6.1.42). Catalysed by branched-chain amino acid aminotransferase: ilvE.
  (S)-2-Aminobutanoate <=> gamma-L-Glutamyl-L-2-aminobutyrate. ATP + L-Glutamate + (S)-2-Aminobutanoate <=> ADP + Orthophosphate + gamma-L-Glutamyl-L-2-aminobutyrate (R10993, EC 6.3.2.2). Catalysed by glutamate---cysteine ligase: gshAB.
  (R)-Lipoate <=> Enzyme N6-(lipoyl)lysine. ATP + (R)-Lipoate + [Lipoyl-carrier protein]-L-lysine <=> Protein N6-(lipoyl)lysine + AMP + Diphosphate (R11143, EC 6.3.1.20). Catalysed by lipoate---protein ligase: SaSA20_0757, lplA.
  Acyl-[acyl-carrier protein] <=> Acyl phosphate. Acyl-[acyl-carrier protein] + Orthophosphate <=> Acyl phosphate + Acyl-carrier protein (R12240, EC 2.3.1.274). Catalysed by phosphate acyltransferase: plsX (SaSA20_0021).
  (R)-Lipoate <=> Lipoylprotein. ATP + (R)-Lipoate + Glycine cleavage system H <=> Lipoylprotein + AMP + Diphosphate (R12433, EC 6.3.1.20). Catalysed by lipoate---protein ligase: SaSA20_0757, lplA.
  Dihydrolipoate <=> Dihydrolipoyl-AMP. ATP + Dihydrolipoate <=> Dihydrolipoyl-AMP + Diphosphate (R12434). Catalysed by lipoate---protein ligase: SaSA20_0757, lplA.
  Acyl-[acyl-carrier protein] + Malonyl-[acyl-carrier protein] <=> 3-Oxoacyl-[acyl-carrier protein] + CO2 + Acyl-carrier protein (R02768, EC 2.3.1.179). Catalysed by 3-oxoacyl-[acyl-carrier-protein] synthase II: fabF.

## Other genes on the map
  SaSA20_0640: Penicillin-binding protein 2B [K00687]
  atpB (SaSA20_0733): ATP synthase subunit a [K02108]
  atpF (SaSA20_0734): ATP synthase subunit b [K02109]
  atpE (SaSA20_0732): ATP synthase subunit C [K02110]
  atpA (SaSA20_0736): ATP synthase subunit alpha [K02111; EC 7.1.2.2, 7.2.2.1]
  atpD (SaSA20_0738): ATP synthase subunit beta [K02112; EC 7.1.2.2, 7.2.2.1]
  atpH (SaSA20_0735): ATP synthase subunit delta [K02113]
  atpC (SaSA20_0739): ATP synthase epsilon chain [K02114]
  atpG (SaSA20_0737): ATP synthase gamma chain [K02115]
  nagB (SaSA20_0674): Glucosamine-6-phosphate deaminase [K02564; EC 3.5.99.6]
  SaSA20_0155: Membrane protein [K03693]
  SaSA20_1451: NADH dehydrogenase [K03885; EC 1.6.5.9]
  SaSA20_0270: Penicillin-binding protein 1A [K05366; EC 2.4.99.28, 3.4.16.4]
  SaSA20_0143: D-alanyl-D-alanine carboxypeptidase [K07258; EC 3.4.16.4]
  SaSA20_0091: D-alanyl-D-alanine carboxypeptidase [K07260; EC 3.4.17.14]
  pbp2A (SaSA20_1677): Penicillin-binding protein 2A [K12555; EC 2.4.99.28, 3.4.16.4]
  pbpX (SaSA20_0259): Penicillin-binding protein 2x [K12556]

## Modules complete in this genome
  Serine biosynthesis, glycerate-3P => serine (M00020)
  C10-C20 isoprenoid biosynthesis, bacteria (M00364)
  De novo purine biosynthesis, PRPP + glutamine => IMP (M00048)
  Adenine ribonucleotide biosynthesis, IMP => ADP,ATP (M00049)
  Guanine ribonucleotide biosynthesis, IMP => GDP,GTP (M00050)
  Pyrimidine ribonucleotide biosynthesis, UMP => UDP/UTP,CDP/CTP (M00052)
  Deoxyribonucleotide biosynthesis, ADP/GDP/CDP/UDP => dATP/dGTP/dCTP/dUTP (M00053)
  beta-Oxidation, acyl-CoA synthesis (M00086)
  C1-unit interconversion, prokaryotes (M00140)
  Glycolysis, core module involving three-carbon compounds (M00002)
  PRPP biosynthesis, ribose-5P => PRPP (M00005)
  Pentose phosphate pathway, non-oxidative phase, fructose-6P => ribose-5P (M00007)
  Proline biosynthesis, glutamate => proline (M00015)
  Threonine biosynthesis, aspartate => homoserine => threonine (M00018)
  Coenzyme A biosynthesis, pantothenate => CoA (M00120)
  Ascorbate degradation, ascorbate => D-xylulose-5P (M00550)
  F-type ATPase, prokaryotes and chloroplasts (M00157)
  Fatty acid biosynthesis, initiation (M00082)
  Fatty acid biosynthesis, elongation (M00083)
  Pyruvate oxidation, pyruvate => acetyl-CoA (M00307)
  Arginine biosynthesis, ornithine => arginine (M00844)
  Glycogen degradation, glycogen => glucose-6P (M00855)
  dTDP-L-Rha biosynthesis, Glc-1P => dTDP-L-Rha (M00793)
  Pyrimidine deoxyribonucleotide biosynthesis, UDP => dTTP (M00938)
  CMP-Neu5Ac biosynthesis, bacteria, UDP-GlcNAc => CMP-Neu5Ac (M00922)
  UDP-GlcNAc biosynthesis, prokaryotes, Fru-6P => UDP-GlcNAc (M00909)
  Thiamine salvage pathway, HMP/HET => TMP (M00899)
  UDP-MurNAc biosynthesis, Fru-6P => UDP-MurNAc (M00995)
